One subsystem of L_lactis_NZ9000 (DriesClose/Validation-PaRMMoSaHN), a genome-scale metabolic model of an organism or community that the file does not name: 3 reactions and 4 genes.

1. L-serine ammonia-lyase, EC 4.3.1.19, 4.2.1.16
   L-Serine -> Pyruvate + NH3  (cytosol)
   Genes: KDHFCO_09000 and KDHFCO_09005
   KEGG R00220, R00223; MetaNetX MNXR104339

2. alanine racemase, EC 5.1.1.10, 5.1.1.1
   L-Alanine <-> D-Alanine  (cytosol)
   Genes: KDHFCO_08840
   KEGG R00401; MetaNetX MNXR95693

3. L-threonine ammonia-lyase (2-oxobutanoate-forming), EC 4.3.1.19, 4.2.1.16
   L-Threonine -> NH3 + 2-Oxobutyrate  (cytosol)
   Genes: KDHFCO_06675
   KEGG R00996; MetaNetX MNXR104714

Genes: KDHFCO_09000, KDHFCO_09005, KDHFCO_08840, KDHFCO_06675

Subsystem: PWY-8443